One subsystem of Model Exported from COBRA Toolbox (emilpaulitz/PCM), a genome-scale metabolic model of an organism or community that the file does not name: 3 reactions and 5 genes.

1. chorismate:L-glutamine aminotransferase; 2.6.1.85
   Glutamine + H+, proton + Chorismate + 10.8698 prot_G00586 => Glutamate + 4-Amino-4-deoxychorismate  (chloroplast)
   Genes: ATKyr_1_2G29550
   Rhea 11672, 11673; KEGG R01716; MetaNetX MNXR95440

2. 4-amino-4-deoxychorismate pyruvate-lyase; 4.1.3.38
   4-Amino-4-deoxychorismate + 1.44073 prot_G00589 + 1.3508 prot_G00938 + 0.624061 prot_G01555 => Pyruvate + H+, proton + 4-Aminobenzoate; p-ABA  (chloroplast)
   Genes: ATKyr_1_2G30290 and ATKyr_1_3G51030 and ATKyr_1_5G56670
   Rhea 16201, 16202; KEGG R05553; MetaNetX MNXR95436

3. 4-amino-4-deoxychorismate pyruvate-lyase; 4.1.3.38
   4-Amino-4-deoxychorismate + 1.44073 prot_G00589 + 0.624061 prot_G01555 + 1.63162 prot_P32068 => Pyruvate + H+, proton + 4-Aminobenzoate; p-ABA  (chloroplast)
   Genes: ATKyr_1_2G30290 and ATKyr_1_5G56670 and At5g05730
   Rhea 16201, 16202; KEGG R05553; MetaNetX MNXR95436

Subsystem: MetaCyc:4-aminobenzoate biosynthesis I